Transport in Schizosaccharomyces pombe
Subsystem of all_models_refined (auz107/DS_Lab), a genome-scale metabolic model of Schizosaccharomyces pombe. It holds 352 reactions.
The model file names no subsystems; reactions are grouped by the subsystem or pathway that their identifiers have in BiGG, VMH, KEGG or MetaCyc, so a group may be only a fragment of its pathway.

- PPi [cytosol] <=> PPi [endoplasmic reticulum]. TRANS1, no gene assigned.
- FAD [mitochondrion] <=> FAD [endoplasmic reticulum]. TRANS2, no gene assigned.
- H [cytosol] <=> H [endoplasmic reticulum]. TRANS3, no gene assigned.
- FADH2 [mitochondrion] <=> FADH2 [endoplasmic reticulum]. TRANS5, no gene assigned.
- NADH [cytosol] <=> NADH [endoplasmic reticulum]. TRANS6, no gene assigned.
- NAD [cytosol] <=> NAD [endoplasmic reticulum]. TRANS7, no gene assigned.
- CO2 [cytosol] <=> CO2 [endoplasmic reticulum]. TRANS8, no gene assigned.
- SAH [cytosol] <=> SAH [endoplasmic reticulum]. TRANS9, no gene assigned.
- NADPH [cytosol] <=> NADPH [endoplasmic reticulum]. TRANS10, no gene assigned.
- NADP [cytosol] <=> NADP [endoplasmic reticulum]. TRANS11, no gene assigned.
- Nicotinate [cytosol] => Nicotinate [mitochondrion]. TRANS12, no gene assigned.
- Nicotinate D-ribonucleotide [mitochondrion] => Nicotinate D-ribonucleotide [cytosol]. TRANS13, no gene assigned.
- Inosine [cytosol] => Inosine [nucleus]. RXN00078, no gene assigned.
- IMP [nucleus] => IMP [cytosol]. RXN00079, no gene assigned.
- IMP [endoplasmic reticulum] => IMP [cytosol]. RXN00080, no gene assigned.
- ipc124 [Golgi apparatus] <=> ipc124 [endoplasmic reticulum]. RXN00109, no gene assigned.
- GDPmann [endoplasmic reticulum] + 0.01 ipc124 [endoplasmic reticulum] => H [mitochondrion] + GDP [endoplasmic reticulum] + 0.01 mipc124 [endoplasmic reticulum]. RXN00098, no gene assigned.
- ipc126 [Golgi apparatus] <=> ipc126 [endoplasmic reticulum]. RXN00110, no gene assigned.
- 0.01 ipc126 [endoplasmic reticulum] + GDPmann [endoplasmic reticulum] => H [mitochondrion] + GDP [endoplasmic reticulum] + 0.01 mipc126 [endoplasmic reticulum]. RXN00100, no gene assigned.
- ipc224 [Golgi apparatus] <=> ipc224 [endoplasmic reticulum]. RXN00111, no gene assigned.
- 0.01 ipc224 [endoplasmic reticulum] + GDPmann [endoplasmic reticulum] => H [mitochondrion] + GDP [endoplasmic reticulum] + 0.01 mipc224 [endoplasmic reticulum]. RXN00102, no gene assigned.
- ipc226 [Golgi apparatus] <=> ipc226 [endoplasmic reticulum]. RXN00112, no gene assigned.
- 0.01 ipc226 [endoplasmic reticulum] + GDPmann [endoplasmic reticulum] => 0.01 mipc226 [endoplasmic reticulum] + H [mitochondrion] + GDP [endoplasmic reticulum]. RXN00104, no gene assigned.
- ipc324 [Golgi apparatus] <=> ipc324 [endoplasmic reticulum]. RXN00113, no gene assigned.
- 0.01 ipc324 [endoplasmic reticulum] + GDPmann [endoplasmic reticulum] => H [mitochondrion] + 0.01 mipc324 [endoplasmic reticulum] + GDP [endoplasmic reticulum]. RXN00106, no gene assigned.
- ipc326 [Golgi apparatus] <=> ipc326 [endoplasmic reticulum]. RXN00114, no gene assigned.
- 0.01 ipc326 [endoplasmic reticulum] + GDPmann [endoplasmic reticulum] => H [mitochondrion] + 0.01 mipc326 [endoplasmic reticulum] + GDP [endoplasmic reticulum]. RXN00108, no gene assigned.
- DHPAC [cytosol] <=> DHPAC [vacuole]. RXN00147, no gene assigned.
- DOP [cytosol] <=> DOP [vacuole]. RXN00148, no gene assigned.
- a_2dda7p [cytosol] <=> a_2dda7p [mitochondrion]. RXN00166, no gene assigned.
- a_2dhp [cytosol] <=> a_2dhp [mitochondrion]. RXN00167, no gene assigned.
- a_2mbald [cytosol] <=> a_2mbald [mitochondrion]. RXN00177, no gene assigned.
- a_2mbtoh [cytosol] <=> a_2mbtoh [mitochondrion]. RXN00179, no gene assigned.
- a_2mppal [cytosol] <=> a_2mppal [mitochondrion]. RXN00181, no gene assigned.
- a_2obut [cytosol] <=> a_2obut [mitochondrion]. RXN00182, no gene assigned.
- a_2oxoADP [mitochondrion] => a_2oxoADP [cytosol]. RXN00183, no gene assigned.
- a_2phETOH [mitochondrion] <=> a_2phETOH [cytosol]. RXN00185, no gene assigned.
- H [cytosol] + a_34hpp [cytosol] <=> H [mitochondrion] + a_34hpp [mitochondrion]. RXN00188, no gene assigned.
- H [cytosol] + a_34hpp [cytosol] <=> H [peroxisome] + a_34hpp [peroxisome]. RXN00189, no gene assigned.
- a_3c3hmp [cytosol] <=> a_3c3hmp [mitochondrion]. RXN00191, no gene assigned.
- a_3c4mop [cytosol] <=> a_3c4mop [mitochondrion]. RXN00192, no gene assigned.
- a_3H45DHBZ [cytosol] <=> a_3H45DHBZ [mitochondrion]. RXN00194, no gene assigned.
- a_3mbald [cytosol] <=> a_3mbald [mitochondrion]. RXN00198, no gene assigned.
- O4HBZ [cytosol] <=> O4HBZ [mitochondrion]. RXN00200, no gene assigned.
- a_4abut [cytosol] <=> a_4abut [mitochondrion]. RXN00203, no gene assigned.
- PABA [cytosol] <=> PABA [nucleus]. RXN00204, no gene assigned.
- PABA [cytosol] <=> PABA [mitochondrion]. RXN00205, no gene assigned.
- a_4H2Oglt [cytosol] <=> a_4H2Oglt [mitochondrion]. RXN00206, no gene assigned.
- a_4H2Oglt [cytosol] <=> a_4H2Oglt [peroxisome]. RXN00207, no gene assigned.
- a_4HBZ [cytosol] <=> a_4HBZ [mitochondrion]. RXN00210, no gene assigned.
- a_4hpro_LT [cytosol] <=> a_4hpro_LT [mitochondrion]. RXN00212, no gene assigned.
- a_5aop [cytosol] <=> a_5aop [mitochondrion]. RXN00217, no gene assigned.
- a_5aop [cytosol] <=> a_5aop [nucleus]. RXN00218, no gene assigned.
- a_6pgl [cytosol] <=> a_6pgl [endoplasmic reticulum]. RXN00219, no gene assigned.
- AACoA [mitochondrion] => AACoA [cytosol]. RXN00233, no gene assigned.
- AACoA [cytosol] => AACoA [nucleus]. RXN00965, no gene assigned.
- AACoA [cytosol] => AACoA [endoplasmic reticulum]. RXN00966, no gene assigned.
- ACAL [mitochondrion] <=> ACAL [cytosol]. RXN00235, no gene assigned.
- ACCoA [cytosol] <=> ACCoA [nucleus]. RXN00238, no gene assigned.
- ACCoA [cytosol] <=> ACCoA [mitochondrion]. RXN00238c, no gene assigned.
- ACACP [cytosol] => ACACP [mitochondrion]. RXN00252, no gene assigned.
- FMN C17H19N4O9P [Golgi apparatus] <=> FMN C17H19N4O9P [cytosol]. RXN00261, no gene assigned.
- FMN C17H19N4O9P [endoplasmic reticulum] <=> FMN C17H19N4O9P [cytosol]. RXN00262, no gene assigned.
- Riboflavin C17H20N4O6 [Golgi apparatus] <=> Riboflavin C17H20N4O6 [cytosol]. RXN00263, no gene assigned.
- Riboflavin C17H20N4O6 [endoplasmic reticulum] <=> Riboflavin C17H20N4O6 [cytosol]. RXN00264, no gene assigned.
- Riboflavin C17H20N4O6 [cytosol] <=> Riboflavin C17H20N4O6 [mitochondrion]. RXN01471, no gene assigned.
- AC [cytosol] <=> AC [mitochondrion]. RXN00271, no gene assigned.
- AC [cytosol] <=> AC [peroxisome]. RXN00272, no gene assigned.
- Adenine [cytosol] => Adenine [mitochondrion]. RXN00280, no gene assigned.
- Adenosine [cytosol] <=> Adenosine [nucleus]. RXN00299, no gene assigned.
- Adenosine [cytosol] <=> Adenosine [mitochondrion]. RXN00300, no gene assigned.
- SAH [cytosol] <=> SAH [mitochondrion]. RXN00315, no gene assigned.
- H [cytosol] + AKG [cytosol] <=> H [nucleus] + AKG [nucleus]. RXN00326, no gene assigned.
- AKG [cytosol] <=> AKG [peroxisome]. RXN00328, no gene assigned.
- ALA [mitochondrion] => ALA [cytosol]. RXN00334, no gene assigned.
- SAM [cytosol] <=> SAM [mitochondrion]. RXN00370, no gene assigned.
- AMP [nucleus] <=> AMP [cytosol]. RXN00376, no gene assigned.
- Dara14LAC [cytosol] <=> Dara14LAC [mitochondrion]. RXN00386, no gene assigned.
- ertascbD [mitochondrion] <=> ertascbD [cytosol]. RXN00387, no gene assigned.
- H [cytosol] + ARG [cytosol] <=> H [mitochondrion] + ARG [mitochondrion]. RXN00395, no gene assigned.
- H [vacuole] + ARG [cytosol] => H [cytosol] + ARG [vacuole]. RXN00397, no gene assigned.
- H [vacuole] + ASP [vacuole] => H [cytosol] + ASP [cytosol]. RXN00421, no gene assigned.
- GLU [peroxisome] + ASP [cytosol] <=> GLU [cytosol] + ASP [peroxisome]. RXN00414, no gene assigned.
- GLU [cytosol] <=> GLU [Golgi apparatus]. RXN00121, no gene assigned.
- GLU [cytosol] + ASP [mitochondrion] => GLU [mitochondrion] + ASP [cytosol]. RXN00413, no gene assigned.
- FAD [mitochondrion] + ASP [cytosol] => H [cytosol] + IMASP [cytosol] + FADH2 [mitochondrion]. RXN00416, no gene assigned.
- H [cytosol] + ASP [cytosol] <=> H [mitochondrion] + ASP [mitochondrion]. RXN00417, no gene assigned.
- H [cytosol] + ASP [cytosol] <=> H [nucleus] + ASP [nucleus]. RXN00418, no gene assigned.
- ASP [nucleus] <=> ASP [cytosol]. RXN00420, no gene assigned.
- GLU [cytosol] <=> GLU [mitochondrion]. RXN00860, no gene assigned.
- H [cytosol] + GLU [cytosol] <=> H [nucleus] + GLU [nucleus]. RXN00856, no gene assigned.
- Hydroxide ion HO [mitochondrion] + GLU [cytosol] => Hydroxide ion HO [cytosol] + GLU [mitochondrion]. RXN00858, no gene assigned.
- Phosphate [cytosol] + Hydroxide ion HO [mitochondrion] <=> Phosphate [mitochondrion] + Hydroxide ion HO [cytosol]. RXN01346, no gene assigned.
- H [peroxisome] + AMP [peroxisome] + ATP [cytosol] => ATP [peroxisome] + AMP [cytosol] + H [cytosol]. RXN00428, no gene assigned.
- 3 H [cytosol] + ADP [Golgi apparatus] + Phosphate [Golgi apparatus] => ATP [Golgi apparatus] + 2 H [Golgi apparatus] + H2O [Golgi apparatus]. RXN00433, no gene assigned.
- 3 H [cytosol] + Phosphate [mitochondrion] + ADP [mitochondrion] => 2 H [mitochondrion] + H2O [mitochondrion] + ATP [mitochondrion]. RXN00434, no gene assigned.
- 3 H [cytosol] + Phosphate [vacuole] + ADP [vacuole] => 2 H [vacuole] + ATP [vacuole] + H2O [vacuole]. RXN00435, no gene assigned.
- H [cytosol] + ATP [mitochondrion] + ADP [cytosol] => H [mitochondrion] + ATP [cytosol] + ADP [mitochondrion]. RXN00436, no gene assigned.
- H [peroxisome] + ATP [cytosol] + ADP [peroxisome] => ATP [peroxisome] + H [cytosol] + ADP [cytosol]. RXN00437, no gene assigned.
- a_44mctr [mitochondrion] => a_44mctr [endoplasmic reticulum]. RXN00446, no gene assigned.
- a_44mzymc [endoplasmic reticulum] <=> a_44mzymc [cytosol]. RXN00456, no gene assigned.
- a_44mzymc [endoplasmic reticulum] <=> a_44mzymc [cytosol]. RXN00458, no gene assigned.
- a_44mzymc [endoplasmic reticulum] <=> a_44mzymc [Golgi apparatus]. RXN00457, no gene assigned.
- a_44mzymc [endoplasmic reticulum] <=> a_44mzymc [Golgi apparatus]. RXN00459, no gene assigned.
- Fecosterol C28H46O [cytosol] <=> Fecosterol C28H46O [endoplasmic reticulum]. RXN00460, no gene assigned.
- Fecosterol C28H46O [cytosol] <=> Fecosterol C28H46O [nucleus]. RXN00461, no gene assigned.
- Episterol C28H46O [endoplasmic reticulum] <=> Episterol C28H46O [cytosol]. RXN00463, no gene assigned.
- O2 [peroxisome] <=> O2 [cytosol]. RXN00468, no gene assigned.
- Carbamoyl phosphate [cytosol] <=> Carbamoyl phosphate [nucleus]. RXN00470, no gene assigned.
- CDP [cytosol] <=> CDP [nucleus]. RXN00473, no gene assigned.
- cer124 [cytosol] <=> cer124 [endoplasmic reticulum]. RXN00474, no gene assigned.
- cer126 [cytosol] <=> cer126 [endoplasmic reticulum]. RXN00475, no gene assigned.
- cer224 [cytosol] <=> cer224 [endoplasmic reticulum]. RXN00476, no gene assigned.
- cer226 [cytosol] <=> cer226 [endoplasmic reticulum]. RXN00477, no gene assigned.
- CHOR [cytosol] <=> CHOR [mitochondrion]. RXN00491, no gene assigned.
- a_3psme [cytosol] <=> a_3psme [nucleus]. RXN00492, no gene assigned.
- CO2 [cytosol] <=> CO2 [Golgi apparatus]. RXN00505, no gene assigned.
- CO2 [cytosol] <=> CO2 [mitochondrion]. RXN00506, no gene assigned.
- CO2 [nucleus] <=> CO2 [cytosol]. RXN00507, no gene assigned.
- CO2 [cytosol] <=> CO2 [peroxisome]. RXN00508, no gene assigned.
- CO2 [cytosol] <=> CO2 [vacuole]. RXN00509, no gene assigned.
- CoA [cytosol] => CoA [mitochondrion]. RXN00512, no gene assigned.
- CoA [cytosol] <=> CoA [nucleus]. RXN00513, no gene assigned.
- 2 H [cytosol] + CTP [cytosol] + CMP [mitochondrion] => 2 H [mitochondrion] + CTP [mitochondrion] + CMP [cytosol]. RXN00528, no gene assigned.
- cyst [cytosol] <=> cyst [peroxisome]. RXN00537, no gene assigned.
- dADP [cytosol] <=> dADP [nucleus]. RXN00549, no gene assigned.
- dCDP [cytosol] <=> dCDP [nucleus]. RXN00557, no gene assigned.
- dGDP [cytosol] <=> dGDP [nucleus]. RXN00568, no gene assigned.
- DHAP [mitochondrion] => DHAP [cytosol]. RXN00577, no gene assigned.
- DHAP [nucleus] => DHAP [cytosol]. RXN00577c, no gene assigned.
- DHF [cytosol] <=> DHF [mitochondrion]. RXN00581, no gene assigned.
- Dihydroneopterin [cytosol] <=> Dihydroneopterin [mitochondrion]. RXN00583, no gene assigned.
- Ubiquinone 6 C39H58O4 [mitochondrion] + dhor_S [cytosol] => Orotate C5H3N2O4 [cytosol] + Ubiquinol 6 C39H60O4 [mitochondrion]. RXN00584, no gene assigned.
- Dihydropteroate [cytosol] <=> Dihydropteroate [mitochondrion]. RXN00589, no gene assigned.
- PYR [nucleus] + dLAC [cytosol] <=> PYR [cytosol] + dLAC [nucleus]. RXN00601, no gene assigned.
- PYR [mitochondrion] + dLAC [cytosol] <=> PYR [cytosol] + dLAC [mitochondrion]. RXN00599, no gene assigned.
- H [cytosol] + PYR [cytosol] <=> H [mitochondrion] + PYR [mitochondrion]. RXN01451, no gene assigned.
- H [cytosol] + PYR [cytosol] <=> H [peroxisome] + PYR [peroxisome]. RXN01452, no gene assigned.
- H [cytosol] + dLAC [cytosol] <=> H [nucleus] + dLAC [nucleus]. RXN00602, no gene assigned.
- Dolichol phosphate C15H27O4P [cytosol] + GDPmann [cytosol] => GDP [cytosol] + Dolichyl phosphate D mannose C21H38O9P [endoplasmic reticulum]. RXN00611, no gene assigned.
- H [cytosol] + Dolichol phosphate C15H27O4P [cytosol] <=> H [endoplasmic reticulum] + Dolichol phosphate C15H27O4P [endoplasmic reticulum]. RXN00612, no gene assigned.
- dUMP [cytosol] <=> dUMP [nucleus]. RXN00631, no gene assigned.
- Spermidine [cytosol] + Ubiquinone 6 C39H58O4 [mitochondrion] + H2O [cytosol] => a_4abutn [cytosol] + Ubiquinol 6 C39H60O4 [mitochondrion] + a_13dampp [cytosol]. RXN00638, no gene assigned.
- a_4abutn [cytosol] <=> a_4abutn [mitochondrion]. RXN00202, no gene assigned.
- smpd [cytosol] => Spermidine [nucleus]. RXN00640, no gene assigned.
- Spermidine [nucleus] + Ubiquinone 6 C39H58O4 [mitochondrion] + H2O [nucleus] => a_13dampp [nucleus] + a_4abutn [nucleus] + Ubiquinol 6 C39H60O4 [mitochondrion]. RXN00639, no gene assigned.
- L erythro 4 Hydroxyglutamate C5H8NO5 [cytosol] <=> L erythro 4 Hydroxyglutamate C5H8NO5 [mitochondrion]. RXN00641, no gene assigned.
- E4P [cytosol] <=> E4P [mitochondrion]. RXN00642, no gene assigned.
- Ergosterol C28H44O [endoplasmic reticulum] <=> Ergosterol C28H44O [cytosol]. RXN00651, no gene assigned.
- Ergosta 5 7 22 24 28 tetraen 3beta ol C28H42O [cytosol] <=> Ergosta 5 7 22 24 28 tetraen 3beta ol C28H42O [endoplasmic reticulum]. RXN00652, no gene assigned.
- ETOH [cytosol] <=> ETOH [mitochondrion]. RXN00657, no gene assigned.
- FMN C17H19N4O9P [mitochondrion] + FAD [cytosol] => FMN C17H19N4O9P [cytosol] + FAD [mitochondrion]. RXN00658, no gene assigned.
- C080 [cytosol] => C080 [peroxisome]. RXN00662, no gene assigned.
- C100 [cytosol] => C100 [peroxisome]. RXN00663, no gene assigned.
- C120ACP [mitochondrion] => C120ACP [cytosol]. RXN00665, no gene assigned.
- C120 [cytosol] => C120 [peroxisome]. RXN00666, no gene assigned.
- C140ACP [mitochondrion] => C140ACP [cytosol]. RXN00668, no gene assigned.
- ATP [peroxisome] + H2O [peroxisome] + C140CoA [cytosol] => H [peroxisome] + C140CoA [peroxisome] + ADP [peroxisome] + Phosphate [peroxisome]. RXN00669, no gene assigned.
- C140 [cytosol] => C140 [peroxisome]. RXN00670, no gene assigned.
- C141ACP [mitochondrion] => C141ACP [cytosol]. RXN00672, no gene assigned.
- ATP [peroxisome] + C141CoA [cytosol] + H2O [peroxisome] => C141CoA [peroxisome] + H [peroxisome] + ADP [peroxisome] + Phosphate [peroxisome]. RXN00673, no gene assigned.
- C141 [cytosol] => C141 [peroxisome]. RXN00674, no gene assigned.
- C160ACP [mitochondrion] => C160ACP [cytosol]. RXN00676, no gene assigned.
- ATP [peroxisome] + H2O [peroxisome] + C160CoA [cytosol] => H [peroxisome] + C160CoA [peroxisome] + ADP [peroxisome] + Phosphate [peroxisome]. RXN00677, no gene assigned.
- C160 [cytosol] => C160 [peroxisome]. RXN00678, no gene assigned.
- C160 [cytosol] => C160 [endoplasmic reticulum]. RXN00679, no gene assigned.
- C161ACP [mitochondrion] => C161ACP [cytosol]. RXN00681, no gene assigned.
- ATP [peroxisome] + C161CoA [cytosol] + H2O [peroxisome] => C161CoA [peroxisome] + H [peroxisome] + ADP [peroxisome] + Phosphate [peroxisome]. RXN00682, no gene assigned.
- C161 [cytosol] => C161 [peroxisome]. RXN00683, no gene assigned.
- C180ACP [mitochondrion] => C180ACP [cytosol]. RXN00685, no gene assigned.
- ATP [peroxisome] + H2O [peroxisome] + C180CoA [cytosol] => H [peroxisome] + C180CoA [peroxisome] + ADP [peroxisome] + Phosphate [peroxisome]. RXN00686, no gene assigned.
- C181ACP [mitochondrion] => C181ACP [cytosol]. RXN00688, no gene assigned.
- ATP [peroxisome] + H2O [peroxisome] + C181CoA [cytosol] => H [peroxisome] + C181CoA [peroxisome] + ADP [peroxisome] + Phosphate [peroxisome]. RXN00689, no gene assigned.
- C182ACP [mitochondrion] => C182ACP [cytosol]. RXN00691, no gene assigned.
- ATP [peroxisome] + H2O [peroxisome] + C182CoA [cytosol] => H [peroxisome] + C182CoA [peroxisome] + ADP [peroxisome] + Phosphate [peroxisome]. RXN00692, no gene assigned.
- Protoporphyrin [cytosol] <=> Protoporphyrin [mitochondrion]. RXN00748c, no gene assigned.
- FORM [mitochondrion] => FORM [cytosol]. RXN00766, no gene assigned.
- FORM [cytosol] <=> FORM [endoplasmic reticulum]. TRANS4, no gene assigned.
- H [cytosol] + Ubiquinone 6 C39H58O4 [mitochondrion] + FORM [cytosol] => Ubiquinol 6 C39H60O4 [mitochondrion] + CO2 [cytosol]. RXN00751, no gene assigned.
- FRPP [cytosol] <=> FRPP [mitochondrion]. RXN00769, no gene assigned.
- G6P [cytosol] <=> G6P [endoplasmic reticulum]. RXN00800, no gene assigned.
- Glycolaldehyde [cytosol] <=> Glycolaldehyde [mitochondrion]. RXN00814, no gene assigned.
- GMP [Golgi apparatus] + GDPmann [cytosol] => GDPmann [Golgi apparatus] + GMP [cytosol]. RXN00821, no gene assigned.
- H [cytosol] + GDP [Golgi apparatus] <=> H [Golgi apparatus] + GDP [cytosol]. RXN00822, no gene assigned.
- GDP [cytosol] <=> GDP [nucleus]. RXN00823, no gene assigned.
- Glycogen C6H10O5 [cytosol] => Glycogen C6H10O5 [vacuole]. RXN00832, no gene assigned.
- GLC [cytosol] <=> GLC [vacuole]. RXN00834, no gene assigned.
- H [vacuole] + GLU [vacuole] => H [cytosol] + GLU [cytosol]. RXN00859, no gene assigned.
- Glyoxylate [cytosol] <=> Glyoxylate [peroxisome]. RXN00864, no gene assigned.
- GL3P [cytosol] => GL3P [mitochondrion]. RXN00866, no gene assigned.
- lgt_S [cytosol] <=> lgt_S [mitochondrion]. RXN00876, no gene assigned.
- H [cytosol] + GLY [cytosol] <=> H [mitochondrion] + GLY [mitochondrion]. RXN00877, no gene assigned.
- H [cytosol] + Guanosine [cytosol] <=> H [mitochondrion] + Guanosine [mitochondrion]. RXN00890, no gene assigned.
- Oxidized glutathione [cytosol] <=> Oxidized glutathione [mitochondrion]. RXN00895, no gene assigned.
- Oxidized glutathione [cytosol] <=> Oxidized glutathione [nucleus]. RXN00896, no gene assigned.
- NADPH [nucleus] + H [cytosol] + Oxidized glutathione [nucleus] => 2 Reduced glutathione [nucleus] + NADP [nucleus]. RXN00893, no gene assigned.
- ATP [vacuole] + Reduced glutathione [cytosol] + H2O [vacuole] => H [vacuole] + Reduced glutathione [vacuole] + Phosphate [vacuole] + ADP [vacuole]. RXN00900, no gene assigned.
- H [cytosol] + GDP [mitochondrion] + GTP [cytosol] => GTP [mitochondrion] + H [mitochondrion] + GDP [cytosol]. RXN00907, no gene assigned.
- Guanine [cytosol] <=> Guanine [mitochondrion]. RXN00913, no gene assigned.
- H2O2 [cytosol] <=> H2O2 [nucleus]. RXN00914, no gene assigned.
- H2O [cytosol] <=> H2O [endoplasmic reticulum]. RXN00916, no gene assigned.
- H2O [cytosol] <=> H2O [mitochondrion]. RXN00917, no gene assigned.
- H2O [nucleus] <=> H2O [cytosol]. RXN00918, no gene assigned.
- H2O [cytosol] <=> H2O [peroxisome]. RXN00919, no gene assigned.
- H2O [cytosol] <=> H2O [vacuole]. RXN00920, no gene assigned.
- HCO3 [cytosol] <=> HCO3 [nucleus]. RXN00927, no gene assigned.
- H [cytosol] + hcys [cytosol] <=> H [peroxisome] + hcys [peroxisome]. RXN00929, no gene assigned.
- HXPP [cytosol] <=> HXPP [mitochondrion]. RXN00941, no gene assigned.
- Homoisocitrate C7H7O7 [mitochondrion] <=> Homoisocitrate C7H7O7 [cytosol]. RXN00946, no gene assigned.
- H [mitochondrion] + HIS [mitochondrion] <=> H [cytosol] + HIS [cytosol]. RXN00947, no gene assigned.
- H [vacuole] + HIS [cytosol] => H [cytosol] + HIS [vacuole]. RXN00949, no gene assigned.
- mev_R [cytosol] => mev_R [nucleus]. RXN00963, no gene assigned.
- mev_R [cytosol] => mev_R [endoplasmic reticulum]. RXN00964, no gene assigned.
- hmgCoA [cytosol] <=> hmgCoA [mitochondrion]. RXN00967, no gene assigned.
- Isoamyl alcohol C5H12O [cytosol] <=> Isoamyl alcohol C5H12O [mitochondrion]. RXN00986, no gene assigned.
- Isobutyl alcohol C4H10O [cytosol] <=> Isobutyl alcohol C4H10O [mitochondrion]. RXN00989, no gene assigned.
- Indole 3 acetaldehyde C10H9NO [cytosol] <=> Indole 3 acetaldehyde C10H9NO [mitochondrion]. RXN00992, no gene assigned.
- ILE [mitochondrion] => ILE [cytosol]. RXN01003, no gene assigned.
- H [vacuole] + ILE [cytosol] => H [cytosol] + ILE [vacuole]. RXN00998, no gene assigned.
- H [vacuole] + ILE [vacuole] => H [cytosol] + ILE [cytosol]. RXN00999, no gene assigned.
- Indole 3 acetate C10H8NO2 [cytosol] <=> Indole 3 acetate C10H8NO2 [mitochondrion]. RXN01008, no gene assigned.
- Indole 3 ethanol C10H11NO [cytosol] <=> Indole 3 ethanol C10H11NO [mitochondrion]. RXN01010, no gene assigned.
- IPPP [cytosol] <=> IPPP [mitochondrion]. RXN01028, no gene assigned.
- H [vacuole] + Lcystin [vacuole] => H [cytosol] + Lcystin [cytosol]. RXN01040, no gene assigned.
- H [cytosol] + LAC [cytosol] <=> H [mitochondrion] + LAC [mitochondrion]. RXN01051, no gene assigned.
- H [cytosol] + LYS [cytosol] <=> H [mitochondrion] + LYS [mitochondrion]. RXN01062, no gene assigned.
- H [vacuole] + LYS [cytosol] => H [cytosol] + LYS [vacuole]. RXN01064, no gene assigned.
- Mannan C6H10O5 [cytosol] <=> Mannan C6H10O5 [endoplasmic reticulum]. RXN01077, no gene assigned.
- NAD [cytosol] <=> NAD [peroxisome]. RXN01087, no gene assigned.
- NADH [cytosol] <=> NADH [peroxisome]. RXN01088, no gene assigned.
- H [mitochondrion] + MET [mitochondrion] <=> MET [cytosol] + H [cytosol]. RXN01099, no gene assigned.
- 1D myo Inositol 1 4 5 trisphosphate C6H9O15P3 [cytosol] <=> 1D myo Inositol 1 4 5 trisphosphate C6H9O15P3 [nucleus]. RXN01120, no gene assigned.
- Myo-Inositol hexakisphosphate [cytosol] <=> Myo-Inositol hexakisphosphate [nucleus]. RXN01123, no gene assigned.
- mipc124 [cytosol] <=> mipc124 [mitochondrion]. RXN01142, no gene assigned.
- mipc126 [cytosol] <=> mipc126 [mitochondrion]. RXN01143, no gene assigned.
- mipc224 [cytosol] <=> mipc224 [mitochondrion]. RXN01144, no gene assigned.
- mipc226 [cytosol] <=> mipc226 [mitochondrion]. RXN01145, no gene assigned.
- mipc324 [cytosol] <=> mipc324 [mitochondrion]. RXN01146, no gene assigned.
- mipc326 [cytosol] <=> mipc326 [mitochondrion]. RXN01147, no gene assigned.
- mipc124 [cytosol] <=> mipc124 [Golgi apparatus]. RXN01148, no gene assigned.
- mipc126 [cytosol] <=> mipc126 [Golgi apparatus]. RXN01149, no gene assigned.
- mipc224 [cytosol] <=> mipc224 [Golgi apparatus]. RXN01150, no gene assigned.
- mipc226 [cytosol] <=> mipc226 [Golgi apparatus]. RXN01151, no gene assigned.
- mipc324 [cytosol] <=> mipc324 [Golgi apparatus]. RXN01152, no gene assigned.
- mipc326 [cytosol] <=> mipc326 [Golgi apparatus]. RXN01153, no gene assigned.
- mlTHF [cytosol] <=> mlTHF [mitochondrion]. RXN01166, no gene assigned.
- mlTHF [cytosol] <=> mlTHF [nucleus]. RXN01167, no gene assigned.
- a_5mTHF [mitochondrion] <=> a_5mTHF [cytosol]. RXN01168, no gene assigned.
- a_5mTHF [nucleus] <=> a_5mTHF [cytosol]. RXN01169, no gene assigned.
- H [cytosol] + Ubiquinone 6 C39H58O4 [mitochondrion] + NADH [cytosol] => NAD [cytosol] + Ubiquinol 6 C39H60O4 [mitochondrion]. RXN01175, no gene assigned.
- NAD [nucleus] <=> NAD [cytosol]. RXN01186, no gene assigned.
- NH4 [cytosol] <=> NH4 [mitochondrion]. RXN01204, no gene assigned.
- NH4 [cytosol] <=> NH4 [nucleus]. RXN01205, no gene assigned.
- NH4 [cytosol] <=> NH4 [peroxisome]. RXN01206, no gene assigned.
- H [cytosol] + NMN C11H14N2O8P [cytosol] <=> H [mitochondrion] + NMN C11H14N2O8P [mitochondrion]. RXN01209, no gene assigned.
- H [cytosol] + NMN C11H14N2O8P [cytosol] <=> H [peroxisome] + NMN C11H14N2O8P [peroxisome]. RXN01210, no gene assigned.
- O2 [cytosol] <=> O2 [endoplasmic reticulum]. RXN01240, no gene assigned.
- O2 [cytosol] <=> O2 [mitochondrion]. RXN01241, no gene assigned.
- H [cytosol] + ORN [mitochondrion] <=> H [mitochondrion] + ORN [cytosol]. RXN01263, no gene assigned.
- PACAL [cytosol] <=> PACAL [mitochondrion]. RXN01274, no gene assigned.
- Pantetheine 4'-phosphate [cytosol] <=> Pantetheine 4'-phosphate [mitochondrion]. RXN01276, no gene assigned.
- pantR [cytosol] <=> pantR [mitochondrion]. RXN01279, no gene assigned.
- Adenosine 3',5'-bisphosphate [cytosol] <=> Adenosine 3',5'-bisphosphate [mitochondrion]. RXN01283, no gene assigned.
- pa [cytosol] <=> pa [mitochondrion]. RXN01284, no gene assigned.
- PNPP [cytosol] <=> PNPP [mitochondrion]. RXN01297, no gene assigned.
- pe [cytosol] <=> pe [Golgi apparatus]. RXN01300, no gene assigned.
- pe [cytosol] <=> pe [mitochondrion]. RXN01302, no gene assigned.
- pe [cytosol] <=> pe [vacuole]. RXN01304, no gene assigned.
- H [mitochondrion] + PHE [mitochondrion] <=> H [cytosol] + PHE [cytosol]. RXN01325, no gene assigned.
- H [cytosol] + Phosphate [cytosol] <=> H [mitochondrion] + Phosphate [mitochondrion]. RXN01341, no gene assigned.
- H [cytosol] + Phosphate [cytosol] <=> H [nucleus] + Phosphate [nucleus]. RXN01342, no gene assigned.
- H [cytosol] + Phosphate [cytosol] <=> H [peroxisome] + Phosphate [peroxisome]. RXN01343, no gene assigned.
- H [cytosol] + Phosphate [cytosol] <=> H [vacuole] + Phosphate [vacuole]. RXN01345, no gene assigned.
- a_5pmev [cytosol] => a_5pmev [nucleus]. RXN01358, no gene assigned.
- a_5pmev [cytosol] => a_5pmev [mitochondrion]. RXN01359, no gene assigned.
- a_5dpmev [nucleus] => a_5dpmev [cytosol]. RXN01360, no gene assigned.
- a_5dpmev [mitochondrion] => a_5dpmev [cytosol]. RXN01361, no gene assigned.
- PPi [mitochondrion] <=> PPi [cytosol]. RXN01372, no gene assigned.
- Porphobilinogen [nucleus] => Porphobilinogen [cytosol]. RXN01375, no gene assigned.
- Protoporphyrinogen IX [cytosol] <=> Protoporphyrinogen IX [mitochondrion]. RXN01384, no gene assigned.
- PRO [cytosol] <=> PRO [mitochondrion]. RXN01402, no gene assigned.
- 5-Phospho-alpha-D-ribose 1-diphosphate [cytosol] <=> 5-Phospho-alpha-D-ribose 1-diphosphate [mitochondrion]. RXN01406, no gene assigned.
- Phytosphingosine 1 phosphate C18H39NO6P [cytosol] => Phytosphingosine 1 phosphate C18H39NO6P [endoplasmic reticulum]. RXN01415, no gene assigned.
- ps [cytosol] <=> ps [Golgi apparatus]. RXN01417, no gene assigned.
- ps [cytosol] <=> ps [mitochondrion]. RXN01418, no gene assigned.
- ps [cytosol] <=> ps [vacuole]. RXN01419, no gene assigned.
- ptd1ino [cytosol] <=> ptd1ino [nucleus]. RXN01420, no gene assigned.
- ptd4ino [cytosol] <=> ptd4ino [nucleus]. RXN01421, no gene assigned.
- Quinolinate [cytosol] <=> Quinolinate [mitochondrion]. RXN01455, no gene assigned.
- 6,7-Dimethyl-8-(1-D-ribityl)lumazine [cytosol] => 6,7-Dimethyl-8-(1-D-ribityl)lumazine [nucleus]. RXN01465, no gene assigned.
- a_4r5au [nucleus] => a_4r5au [cytosol]. RXN01466, no gene assigned.
- Riboflavin C17H20N4O6 [nucleus] => Riboflavin C17H20N4O6 [cytosol]. RXN01467, no gene assigned.
- SAM [cytosol] => SAM [endoplasmic reticulum]. RXN01496, no gene assigned.
- SAM [cytosol] => SAM [nucleus]. RXN01497, no gene assigned.
- Zymosterol C27H44O [endoplasmic reticulum] <=> Zymosterol C27H44O [cytosol]. RXN01498, no gene assigned.
- Zymosterol C27H44O [endoplasmic reticulum] <=> Zymosterol C27H44O [nucleus]. RXN01499, no gene assigned.
- ACSER [cytosol] => ACSER [mitochondrion]. RXN01507, no gene assigned.
- SER [cytosol] + H [cytosol] <=> H [mitochondrion] + SER [mitochondrion]. RXN01510, no gene assigned.
- Sphinganine 1 phosphate C18H39NO5P [cytosol] => Sphinganine 1 phosphate C18H39NO5P [endoplasmic reticulum]. RXN01525, no gene assigned.
- SQ23EPX [endoplasmic reticulum] <=> SQ23EPX [cytosol]. RXN01531, no gene assigned.
- FRPP [cytosol] <=> FRPP [endoplasmic reticulum]. RXN01535, no gene assigned.
- SQL [cytosol] <=> SQL [endoplasmic reticulum]. RXN01537, no gene assigned.
- ATP [vacuole] + H2O [vacuole] + tCHOLa [cytosol] => H [vacuole] + Phosphate [vacuole] + ADP [vacuole] + tCHOLa [vacuole]. RXN01555, no gene assigned.
- Thiamine diphosphate [cytosol] => Thiamine diphosphate [mitochondrion]. RXN01569, no gene assigned.
- H [cytosol] + THR [cytosol] <=> H [mitochondrion] + THR [mitochondrion]. RXN01579, no gene assigned.
- Oxidized thioredoxin [cytosol] <=> Oxidized thioredoxin [peroxisome]. RXN01601, no gene assigned.
- Reduced thioredoxin [cytosol] <=> Reduced thioredoxin [peroxisome]. RXN01602, no gene assigned.
- H [cytosol] + Trehalose [cytosol] <=> H [vacuole] + Trehalose [vacuole]. RXN01611, no gene assigned.
- H [cytosol] + TRP [cytosol] <=> H [mitochondrion] + TRP [mitochondrion]. RXN01615, no gene assigned.
- UDPacgal [cytosol] => UDPacgal [endoplasmic reticulum]. RXN01635, no gene assigned.
- UDPgal [cytosol] => UDPgal [Golgi apparatus]. RXN01638, no gene assigned.
- 2 H [cytosol] + UTP [cytosol] + UMP [mitochondrion] => 2 H [mitochondrion] + UTP [mitochondrion] + UMP [cytosol]. RXN01664, no gene assigned.
- UMP [cytosol] <=> UMP [nucleus]. RXN01645, no gene assigned.
- H [cytosol] + VAL [cytosol] <=> H [mitochondrion] + VAL [mitochondrion]. RXN01665, no gene assigned.
- R5P [cytosol] => R5P [mitochondrion]. RXN01682, no gene assigned.
- R5P [cytosol] => R5P [nucleus]. RXN01683, no gene assigned.
- TAG [cytosol] <=> TAG [endoplasmic reticulum]. RXN01684, no gene assigned.
- a_1agpc [cytosol] <=> a_1agpc [endoplasmic reticulum]. RXN01685, no gene assigned.
- a_12dgr [cytosol] <=> a_12dgr [endoplasmic reticulum]. RXN01686, no gene assigned.
- pc [cytosol] <=> pc [endoplasmic reticulum]. RXN01687, no gene assigned.
- 2.902 a_13BDglcn [cytosol] + 12.8 ATP [cytosol] + 1.843 a_13ADglcn [cytosol] + 0.709 galcman [cytosol] => CARBOHYDRATE + 12.8 ADP [cytosol] + 12.8 Phosphate [cytosol]. RXNCarb, no gene assigned.
- 0.637 CTP [cytosol] + 0.869 UTP [cytosol] + 2.13 ATP [cytosol] + 0.723 GTP [cytosol] => RNA + 1.25 ADP [cytosol] + 1.25 Phosphate [cytosol]. RXNRNA, no gene assigned.
- 0.579 dGTP [cytosol] + 4.4 ATP [cytosol] + 1.029 dATP [cytosol] + 1.029 dTTP [cytosol] + 0.579 dCTP [cytosol] => 4.4 ADP [cytosol] + DNA + 4.4 Phosphate [cytosol]. RXNDNA, no gene assigned.
- GLN [cytosol] <=> GLN [Golgi apparatus]. RXN00120, no gene assigned.
- GLN [cytosol] <=> GLN [nucleus]. RXN00122, no gene assigned.
- H [cytosol] + GLN [cytosol] <=> H [nucleus] + GLN [nucleus]. RXN00837, no gene assigned.
- GLN [cytosol] <=> GLN [mitochondrion]. RXN00123, no gene assigned.
- H [cytosol] + ASN [cytosol] <=> H [mitochondrion] + ASN [mitochondrion]. RXN00406, no gene assigned.
- H [vacuole] + ASN [cytosol] => H [cytosol] + ASN [vacuole]. RXN00408, no gene assigned.
- H [vacuole] + ASN [vacuole] => H [cytosol] + ASN [cytosol]. RXN00409, no gene assigned.
- CIT [peroxisome] + MAL [cytosol] <=> CIT [cytosol] + MAL [peroxisome]. RXN00499, no gene assigned.
- CIT [cytosol] + PEP [mitochondrion] <=> CIT [mitochondrion] + PEP [cytosol]. RXN00500, no gene assigned.
- CIT [cytosol] + ICIT [mitochondrion] <=> CIT [mitochondrion] + ICIT [cytosol]. RXN00501, no gene assigned.
- CIT [cytosol] + ICIT [peroxisome] <=> CIT [peroxisome] + ICIT [cytosol]. RXN00502, no gene assigned.
- OAA [cytosol] + MAL [peroxisome] <=> OAA [peroxisome] + MAL [cytosol]. RXN01068, no gene assigned.
- Phosphate [mitochondrion] + MAL [cytosol] <=> Phosphate [cytosol] + MAL [mitochondrion]. RXN01072, no gene assigned.
- 6 H [mitochondrion] + O2 [mitochondrion] + 4 Ferrocytochrome c C42H53FeN8O6S2 [mitochondrion] => 2 H2O [mitochondrion] + 6 H [cytosol] + 4 Ferricytochrome c C42H52FeN8O6S2 [mitochondrion]. RXN00529, no gene assigned.
- 1.5 H [mitochondrion] + 2 Ferricytochrome c C42H52FeN8O6S2 [mitochondrion] + Ubiquinol 6 C39H60O4 [mitochondrion] => 1.5 H [cytosol] + Ubiquinone 6 C39H58O4 [mitochondrion] + 2 Ferrocytochrome c C42H53FeN8O6S2 [mitochondrion]. RXN00530, no gene assigned.
- 2 Ferricytochrome c C42H52FeN8O6S2 [mitochondrion] + LAC [cytosol] => PYR [cytosol] + 2 Ferrocytochrome c C42H53FeN8O6S2 [mitochondrion]. RXN01049, no gene assigned.
- Fe2+ [cytosol] => Fe2+ [mitochondrion]. RXN00753, no gene assigned.
- Fe2+ [mitochondrion] => Fe2+ [cytosol]. RXN00755, no gene assigned.
- FADH2 [mitochondrion] + FUM [cytosol] => SUCC [cytosol] + FAD [mitochondrion]. RXN00767, no gene assigned.
- Phosphate [mitochondrion] + SUCC [cytosol] => SUCC [mitochondrion] + Phosphate [cytosol]. RXN01541, no gene assigned.
- SUCC [cytosol] + FUM [mitochondrion] => SUCC [mitochondrion] + FUM [cytosol]. RXN01545, no gene assigned.
- H [vacuole] + GLN [cytosol] => H [cytosol] + GLN [vacuole]. RXN00839, no gene assigned.
- H [vacuole] + GLN [vacuole] => H [cytosol] + GLN [cytosol]. RXN00840, no gene assigned.
- LEU [cytosol] + H [vacuole] => H [cytosol] + LEU [vacuole]. RXN01042, no gene assigned.
- H [vacuole] + LEU [vacuole] => LEU [cytosol] + H [cytosol]. RXN01043, no gene assigned.
- H [cytosol] + TYR [cytosol] <=> H [mitochondrion] + TYR [mitochondrion]. RXN01623, no gene assigned.
- H [cytosol] + TYR [cytosol] <=> H [peroxisome] + TYR [peroxisome]. RXN01624, no gene assigned.
- H [vacuole] + TYR [cytosol] => H [cytosol] + TYR [vacuole]. RXN01626, no gene assigned.
- H [vacuole] + TYR [vacuole] => H [cytosol] + TYR [cytosol]. RXN01627, no gene assigned.